One subsystem of Model_iCZ946 (Fabian11lrg/CobraPy-Model-Photosynthesis), a genome-scale metabolic model of an organism or community that the file does not name: 6 reactions and 5 genes.

1. trans,trans,cis-geranylgeranyl diphosphate synthase, EC 2.5.1.31
   trans,trans-Farnesyl diphosphate + Isopentenyl diphosphate => Diphosphate + trans,trans,cis-Geranylgeranyl diphosphate  (cytoplasm)
   Genes: maker_Scaffold_504-augustus-gene-0.24

2. dehydrodolichol diphosphate synthase, EC 2.5.1.-
   7 Isopentenyl diphosphate + trans,trans,cis-Geranylgeranyl diphosphate => Dehydrodolichol diphosphate + 7 Diphosphate  (cytoplasm)
   Genes: genemark_Scaffold_366-abinit-gene-0.45

3. dehydrodolichol diphosphate saturase
   Dehydrodolichol diphosphate + H+ + Nicotinamide adenine dinucleotide - reduced => Dolichyl diphosphate + Nicotinamide adenine dinucleotide  (cytoplasm)
   Genes: maker_Scaffold_504-augustus-gene-0.24

4. all-trans-nonaprenyl-diphosphate synthase (geranyl diphosphate), EC 2.5.1.84
   Geranyl diphosphate + 7 Isopentenyl diphosphate => 7 H+ + 7 Diphosphate + all-trans-Nonaprenyl diphosphate  (chloroplast)
   Genes: maker_Scaffold_685-augustus-gene-0.118

5. all-trans-nonaprenyl-diphosphate synthase (geranylgeranyl diphosphate), EC 2.5.1.85
   Geranylgeranyl diphosphate + 5 Isopentenyl diphosphate => 5 H+ + 5 Diphosphate + all-trans-Nonaprenyl diphosphate  (chloroplast)
   Genes: maker_Scaffold_685-augustus-gene-0.118

6. octaprenyl pyrophosphate synthase, EC 2.5.1.90
   trans,trans-Farnesyl diphosphate + 5 Isopentenyl diphosphate => 5 H+ + 5 Diphosphate + all-trans-Octaprenyl diphosphate  (chloroplast)
   Genes: maker_Scaffold_685-augustus-gene-0.118 or maker_Scaffold_439-augustus-gene-0.170 or genemark_Scaffold_1696-abinit-gene-0.4

Genes: genemark_Scaffold_366-abinit-gene-0.45, maker_Scaffold_504-augustus-gene-0.24, maker_Scaffold_685-augustus-gene-0.118, maker_Scaffold_439-augustus-gene-0.170, genemark_Scaffold_1696-abinit-gene-0.4

Subsystem: Terpenoid backbone biosynthesis